Reactions with no subsystem in Saccharomyces cerevisiae S288C (part 33 of 120)
Subsystem of modelSCE_hLF (edkerk/pcSecYeastSpecies), a genome-scale metabolic model of Saccharomyces cerevisiae S288C. It holds 21266 reactions and 874 genes.

7271. YIL094C Misfolding
   YIL094C_folding => YIL094C_misfolding  (mitochondrion)

7272. YIL094C Misfolding
   YIL094C_misfolding => YIL094C_subunit  (mitochondrion)

7273. YIL099W ERAD misfold sec Kar2p complex
   14 H2O + 14 ATP + YIL099W => 14 H+ + 14 phosphate + 14 ADP + YIL099W_misf  (endoplasmic reticulum)

7274. YIL099W_ERAD2B
   YIL099W_misf => YIL099W_misf_G1  (endoplasmic reticulum)

7275. YIL099W_ER no real function3
   YIL099W_misf_G1 => YIL099W_misf_G2  (endoplasmic reticulum)

7276. YIL099W_ER no real function4
   YIL099W_misf_G2 => YIL099W_misf_G3  (endoplasmic reticulum)

7277. YIL099W_GPImisfoldII
   YIL099W_misf_G3 => YIL099W_misf_G4  (endoplasmic reticulum)

7278. YIL099W_Survaliancecplx formation of misfoled protein_Yos9p_Hrd3p_Hrd1p_Usa1p_Der1p
   YIL099W_misf_G4 => YIL099W_misf_G5  (endoplasmic reticulum)

7279. YIL099W_cycle_accumulation
   YIL099W_misf => YIL099W_misf2  (endoplasmic reticulum)

7280. YIL099W cycle accumulation sec acc kar2p complex
   140 H2O + 140 ATP + YIL099W_misf2 => 140 H+ + 140 phosphate + 140 ADP + YIL099W_misfolding_acc  (endoplasmic reticulum)

7281. YIL099W ERAD sec Dsk2p Rad23p Uba1p complex
   YIL099W_misf_G6 => YIL099W_misfolding  (cytoplasm)

7282. YIL099W_degradation_misfolding_c
   YIL099W_misfolding => YIL099W_subunit  (cytoplasm)

7283. r_YIL099W_subunit_degradation
   686 H2O + 686 ATP + YIL099W_subunit => 686 H+ + 686 phosphate + 22 L-glutamate + 8 L-methionine + 36 L-alanine + 25 L-glutamine + 686 ADP + 37 L-aspartate + 37 L-glycine + 16 L-arginine + 34 L-asparagine + 47 L-serine + 2 L-cysteine + 14 L-histidine + 37 L-isoleucine + 22 L-proline + 32 L-threonine + 13 L-tryptophan + 23 L-tyrosine + 50 L-leucine + 16 L-lysine + 28 L-phenylalanine + 30 L-valine  (cytoplasm)

7284. YIL099W_s_COPII_normal_ERGL1A_sec_Sec12p_Sar1p_Sec23p_Sec24p_Erv29p_Bet1p_Bos1p_complex Pre budding complex forming for soluble proteins
   H2O + GTP + YIL099W => H+ + phosphate + GDP + YIL099W_COP_coated  (endoplasmic reticulum)

7285. YIL099W Mature
   YIL099W => YIL099W_mature  (Golgi)

7286. YIL111W folding into m
   YIL111W_peptide => YIL111W_folding  (mitochondrion)

7287. YIL111W Misfolding
   YIL111W_folding => YIL111W_misfolding  (mitochondrion)

7288. YIL111W Misfolding
   YIL111W_misfolding => YIL111W_subunit  (mitochondrion)

7289. YIL124W ERAD misfold sec Kar2p complex
   7 H2O + 7 ATP + YIL124W => 7 H+ + 7 phosphate + 7 ADP + YIL124W_misf  (endoplasmic reticulum)

7290. YIL124W_ERAD2B
   YIL124W_misf => YIL124W_misf_G1  (endoplasmic reticulum)

7291. YIL124W_ER no real function3
   YIL124W_misf_G1 => YIL124W_misf_G2  (endoplasmic reticulum)

7292. YIL124W_ER no real function4
   YIL124W_misf_G2 => YIL124W_misf_G3  (endoplasmic reticulum)

7293. YIL124W_GPImisfoldII
   YIL124W_misf_G3 => YIL124W_misf_G4  (endoplasmic reticulum)

7294. YIL124W_Survaliancecplx formation of misfoled protein_Yos9p_Hrd3p_Hrd1p_Usa1p_Der1p
   YIL124W_misf_G4 => YIL124W_misf_G5  (endoplasmic reticulum)

7295. YIL124W_cycle_accumulation
   YIL124W_misf => YIL124W_misf2  (endoplasmic reticulum)

7296. YIL124W cycle accumulation sec acc kar2p complex
   70 H2O + 70 ATP + YIL124W_misf2 => 70 H+ + 70 phosphate + 70 ADP + YIL124W_misfolding_acc  (endoplasmic reticulum)

7297. YIL124W ERAD sec Dsk2p Rad23p Uba1p complex
   YIL124W_misf_G6 => YIL124W_misfolding  (cytoplasm)

7298. YIL124W_degradation_misfolding_c
   YIL124W_misfolding => YIL124W_subunit  (cytoplasm)

7299. r_YIL124W_subunit_degradation
   386 H2O + 386 ATP + YIL124W_subunit => 386 H+ + 386 phosphate + 14 L-glutamate + 9 L-methionine + 29 L-alanine + 9 L-glutamine + 386 ADP + 16 L-aspartate + 20 L-glycine + 12 L-arginine + 16 L-asparagine + 19 L-serine + 4 L-cysteine + 3 L-histidine + 18 L-isoleucine + 15 L-proline + 13 L-threonine + L-tryptophan + 11 L-tyrosine + 25 L-leucine + 27 L-lysine + 17 L-phenylalanine + 20 L-valine  (cytoplasm)

7300. YIL124W_s_COPII_normal_ERGL1A_sec_Sec12p_Sar1p_Sec23p_Sec24p_Erv29p_Bet1p_Bos1p_complex Pre budding complex forming for soluble proteins
   H2O + GTP + YIL124W => H+ + phosphate + GDP + YIL124W_COP_coated  (endoplasmic reticulum)

7301. YIL124W Mature
   YIL124W => YIL124W_mature  (Golgi)

7302. YIL124W_mature_GLER3_final demand
   YIL124W_mature => YIL124W_folding  (endoplasmic reticulum)

7303. YIL125W folding into m
   YIL125W_peptide => YIL125W_folding  (mitochondrion)

7304. YIL125W Misfolding
   YIL125W_folding => YIL125W_misfolding  (mitochondrion)

7305. YIL125W Misfolding
   YIL125W_misfolding => YIL125W_subunit  (mitochondrion)

7306. YIL134W folding into m
   YIL134W_peptide => YIL134W_folding  (mitochondrion)

7307. YIL134W Misfolding
   YIL134W_folding => YIL134W_misfolding  (mitochondrion)

7308. YIL134W Misfolding
   YIL134W_misfolding => YIL134W_subunit  (mitochondrion)

7309. YIL155C folding into m
   YIL155C_peptide => YIL155C_folding  (mitochondrion)

7310. YIL155C Misfolding
   YIL155C_folding => YIL155C_misfolding  (mitochondrion)

7311. YIL155C Misfolding
   YIL155C_misfolding => YIL155C_subunit  (mitochondrion)

7312. YIL160C folding into m
   YIL160C_peptide => YIL160C_folding  (mitochondrion)

7313. YIL160C Misfolding
   YIL160C_folding => YIL160C_misfolding  (mitochondrion)

7314. YIL160C Misfolding
   YIL160C_misfolding => YIL160C_subunit  (mitochondrion)

7315. YIL162W_degradation_misfolding_c
   YIL162W_misfolding => YIL162W_subunit  (cytoplasm)

7316. r_YIL162W_subunit_degradation
   666 H2O + 666 ATP + YIL162W_subunit => 666 H+ + 666 phosphate + 30 L-glutamate + 11 L-methionine + 29 L-alanine + 18 L-glutamine + 666 ADP + 32 L-aspartate + 30 L-glycine + 13 L-arginine + 44 L-asparagine + 47 L-serine + 2 L-cysteine + 4 L-histidine + 18 L-isoleucine + 26 L-proline + 39 L-threonine + 16 L-tryptophan + 31 L-tyrosine + 34 L-leucine + 25 L-lysine + 36 L-phenylalanine + 29 L-valine  (cytoplasm)

7317. YIL162W M8 GLNG Golgi N linked glycosylation I sec Och1p complex
   13 GDP-alpha-D-mannose + YIL162W_M8 => 13 GDP + YIL162W_M8_GNG_G1  (Golgi)

7318. YIL162W M8 GLNG Golgi N linked glycosylation II sec MPOLI complex
   117 GDP-alpha-D-mannose + YIL162W_M8_GNG_G1 => 117 GDP + YIL162W_M8_GNG_G2  (Golgi)

7319. YIL162W M8 GLNG Golgi N linked glycosylation III sec MPoLII complex
   390 GDP-alpha-D-mannose + YIL162W_M8_GNG_G2 => 390 GDP + YIL162W_M8_GNG_G3  (Golgi)

7320. YIL162W M8 GLNG Golgi N linked glycosylation II sec Mnn1p Mnn2p Mnn5p complex
   13 GDP-alpha-D-mannose + YIL162W_M8_GNG_G3 => 13 GDP + YIL162W_M8_GNG_G4  (Golgi)

7321. YIL162W_M8_GNG_G4 Mature
   YIL162W_M8_GNG_G4 => YIL162W_M8_GNG_G4_mature  (Golgi)

7322. YIR028W ERAD misfold sec Kar2p complex
   16 H2O + 16 ATP + YIR028W => 16 H+ + 16 phosphate + 16 ADP + YIR028W_misf  (endoplasmic reticulum)

7323. YIR028W_ERAD2B
   YIR028W_misf => YIR028W_misf_G1  (endoplasmic reticulum)

7324. YIR028W_ER no real function3
   YIR028W_misf_G1 => YIR028W_misf_G2  (endoplasmic reticulum)

7325. YIR028W_ER no real function4
   YIR028W_misf_G2 => YIR028W_misf_G3  (endoplasmic reticulum)

7326. YIR028W_GPImisfoldII
   YIR028W_misf_G3 => YIR028W_misf_G4  (endoplasmic reticulum)

7327. YIR028W_Survaliancecplx formation of misfoled protein_Yos9p_Hrd3p_Hrd1p_Usa1p_Der1p
   YIR028W_misf_G4 => YIR028W_misf_G5  (endoplasmic reticulum)

7328. YIR028W_cycle_accumulation
   YIR028W_misf => YIR028W_misf2  (endoplasmic reticulum)

7329. YIR028W cycle accumulation sec acc kar2p complex
   160 H2O + 160 ATP + YIR028W_misf2 => 160 H+ + 160 phosphate + 160 ADP + YIR028W_misfolding_acc  (endoplasmic reticulum)

7330. YIR028W ERAD sec Dsk2p Rad23p Uba1p complex
   YIR028W_misf_G6 => YIR028W_misfolding  (cytoplasm)

7331. YIR028W_degradation_misfolding_c
   YIR028W_misfolding => YIR028W_subunit  (cytoplasm)

7332. r_YIR028W_subunit_degradation
   825 H2O + 825 ATP + YIR028W_subunit => 825 H+ + 825 phosphate + 22 L-glutamate + 12 L-methionine + 54 L-alanine + 12 L-glutamine + 825 ADP + 23 L-aspartate + 42 L-glycine + 23 L-arginine + 36 L-asparagine + 44 L-serine + 14 L-cysteine + 8 L-histidine + 51 L-isoleucine + 28 L-proline + 32 L-threonine + 22 L-tryptophan + 29 L-tyrosine + 57 L-leucine + 25 L-lysine + 55 L-phenylalanine + 47 L-valine  (cytoplasm)

7333. YIR028W_COPII_TransM_ERGL1B_sec_Sec12p_Sar1p_Sec23p_Sec24p_Bet1p_Bos1p_complex Pre budding complex forming for soluble proteins
   H2O + GTP + YIR028W => H+ + phosphate + GDP + YIR028W_COP_coated  (endoplasmic reticulum)

7334. YIR028W Mature
   YIR028W => YIR028W_mature  (Golgi)

7335. YIR037W_DSB_PDI_BIP_NEFS_complex Formation of folding complex with Kar2ATP and disulfide bond formation
   4.1 H2O + 4.1 ATP + YIR037W => 4.1 H+ + 4.1 phosphate + 4.1 ADP + YIR037W_Kar2ATPcplx  (endoplasmic reticulum)

7336. YIR037W DSB ERAD sec Dsk2p Rad23p Uba1p complex
   YIR037W_DSB_misf_G6 => YIR037W_misfolding  (cytoplasm)

7337. YIR037W_degradation_misfolding_c
   YIR037W_misfolding => YIR037W_subunit  (cytoplasm)

7338. r_YIR037W_subunit_degradation
   211 H2O + 211 ATP + YIR037W_subunit => 211 H+ + 211 phosphate + 15 L-glutamate + 4 L-methionine + 4 L-alanine + 8 L-glutamine + 211 ADP + 7 L-aspartate + 14 L-glycine + 3 L-arginine + 6 L-asparagine + 10 L-serine + 3 L-cysteine + L-histidine + 8 L-isoleucine + 9 L-proline + 5 L-threonine + L-tryptophan + 8 L-tyrosine + 14 L-leucine + 21 L-lysine + 12 L-phenylalanine + 11 L-valine  (cytoplasm)

7339. YIR037W_DSB Mature
   YIR037W_DSB => YIR037W_DSB_mature  (Golgi)

7340. YIR038C ERAD misfold sec Kar2p complex
   6 H2O + 6 ATP + YIR038C => 6 H+ + 6 phosphate + 6 ADP + YIR038C_misf  (endoplasmic reticulum)

7341. YIR038C_ERAD2B
   YIR038C_misf => YIR038C_misf_G1  (endoplasmic reticulum)

7342. YIR038C_ER no real function3
   YIR038C_misf_G1 => YIR038C_misf_G2  (endoplasmic reticulum)

7343. YIR038C_ER no real function4
   YIR038C_misf_G2 => YIR038C_misf_G3  (endoplasmic reticulum)

7344. YIR038C_GPImisfoldII
   YIR038C_misf_G3 => YIR038C_misf_G4  (endoplasmic reticulum)

7345. YIR038C_Survaliancecplx formation of misfoled protein_Yos9p_Hrd3p_Hrd1p_Usa1p_Der1p
   YIR038C_misf_G4 => YIR038C_misf_G5  (endoplasmic reticulum)

7346. YIR038C_cycle_accumulation
   YIR038C_misf => YIR038C_misf2  (endoplasmic reticulum)

7347. YIR038C cycle accumulation sec acc kar2p complex
   60 H2O + 60 ATP + YIR038C_misf2 => 60 H+ + 60 phosphate + 60 ADP + YIR038C_misfolding_acc  (endoplasmic reticulum)

7348. YIR038C ERAD sec Dsk2p Rad23p Uba1p complex
   YIR038C_misf_G6 => YIR038C_misfolding  (cytoplasm)

7349. YIR038C_degradation_misfolding_c
   YIR038C_misfolding => YIR038C_subunit  (cytoplasm)

7350. r_YIR038C_subunit_degradation
   304 H2O + 304 ATP + YIR038C_subunit => 304 H+ + 304 phosphate + 17 L-glutamate + 7 L-methionine + 18 L-alanine + 8 L-glutamine + 304 ADP + 14 L-aspartate + 11 L-glycine + 9 L-arginine + 7 L-asparagine + 21 L-serine + 7 L-histidine + 16 L-isoleucine + 13 L-proline + 3 L-threonine + 3 L-tryptophan + 11 L-tyrosine + 26 L-leucine + 19 L-lysine + 14 L-phenylalanine + 11 L-valine  (cytoplasm)

7351. YIR038C_s_COPII_normal_ERGL1A_sec_Sec12p_Sar1p_Sec23p_Sec24p_Erv29p_Bet1p_Bos1p_complex Pre budding complex forming for soluble proteins
   H2O + GTP + YIR038C => H+ + phosphate + GDP + YIR038C_COP_coated  (endoplasmic reticulum)

7352. YIR038C Mature
   YIR038C => YIR038C_mature  (Golgi)

7353. YJL003W folding into m
   YJL003W_peptide => YJL003W_folding  (mitochondrion)

7354. YJL003W Misfolding
   YJL003W_folding => YJL003W_misfolding  (mitochondrion)

7355. YJL003W Misfolding
   YJL003W_misfolding => YJL003W_subunit  (mitochondrion)

7356. YJL026W folding into n
   YJL026W_peptide => YJL026W_folding  (nucleus)

7357. YJL026W Misfolding
   YJL026W_folding => YJL026W_misfolding  (nucleus)

7358. YJL026W Misfolding
   YJL026W_misfolding => YJL026W_subunit  (nucleus)

7359. YJL045W folding into m
   YJL045W_peptide => YJL045W_folding  (mitochondrion)

7360. YJL045W Misfolding
   YJL045W_folding => YJL045W_misfolding  (mitochondrion)

7361. YJL045W Misfolding
   YJL045W_misfolding => YJL045W_subunit  (mitochondrion)

7362. YJL046W folding into m
   YJL046W_peptide => YJL046W_folding  (mitochondrion)

7363. YJL046W Misfolding
   YJL046W_folding => YJL046W_misfolding  (mitochondrion)

7364. YJL046W Misfolding
   YJL046W_misfolding => YJL046W_subunit  (mitochondrion)

7365. YJL062W_GPI_the luminal part of the protein is attached to a GPI anchor via a phosphoethanolaminethe luminal part of the protein is attached to a GPI anchor via a phosphoethanolamine_GPIR_complex
   6-O-2-O-((2-aminoethyl)phosphoryl)-alpha-D-mannosyl-(1-2)-{alpha-D-mannosyl-2-O-((2-aminoethyl)phosphoryl)-(1-2)-alpha-D-mannosyl-(1-6)-2-O-((2-aminoethyl)phosphoryl)-alpha-D-mannosyl-(1-4)-alpha-D-glucosaminyl}-O-acyl-1-phosphatidyl-1D-myo-inositol + YJL062W => H2O + YJL062W_GPI_G1  (endoplasmic reticulum)

7366. YJL062W_GPI_removal of the unsaturated acyl chain at the sn-2 position of diacylglycerol to form lyso-GPI_Per1p
   H2O + YJL062W_GPI_G2 => oleate + YJL062W_GPI_G3  (endoplasmic reticulum)

7367. YJL062W_GPI_C26 saturated acyl chain is transferred to the sn-2 position_Gup1p
   hexacosanoyl-CoA + YJL062W_GPI_G3 => H+ + CoA + YJL062W_GPI_G4  (endoplasmic reticulum)

7368. YJL062W_degradation_misfolding_c
   YJL062W_misfolding => YJL062W_subunit  (cytoplasm)

7369. r_YJL062W_subunit_degradation
   1037 H2O + 1037 ATP + YJL062W_subunit => 1037 H+ + 1037 phosphate + 23 L-glutamate + 22 L-methionine + 45 L-alanine + 40 L-glutamine + 1037 ADP + 43 L-aspartate + 36 L-glycine + 17 L-arginine + 45 L-asparagine + 63 L-serine + 9 L-cysteine + 22 L-histidine + 67 L-isoleucine + 32 L-proline + 45 L-threonine + 24 L-tryptophan + 25 L-tyrosine + 98 L-leucine + 29 L-lysine + 62 L-phenylalanine + 52 L-valine  (cytoplasm)

7370. YJL062W GPI G6 M8 GLNG Golgi N linked glycosylation I sec Och1p complex
   4 GDP-alpha-D-mannose + YJL062W_GPI_G6_M8 => 4 GDP + YJL062W_GPI_G6_M8_GNG_G1  (Golgi)

7371. YJL062W GPI G6 M8 GLNG Golgi N linked glycosylation II sec MPOLI complex
   36 GDP-alpha-D-mannose + YJL062W_GPI_G6_M8_GNG_G1 => 36 GDP + YJL062W_GPI_G6_M8_GNG_G2  (Golgi)

7372. YJL062W GPI G6 M8 GLNG Golgi N linked glycosylation III sec MPoLII complex
   120 GDP-alpha-D-mannose + YJL062W_GPI_G6_M8_GNG_G2 => 120 GDP + YJL062W_GPI_G6_M8_GNG_G3  (Golgi)

7373. YJL062W GPI G6 M8 GLNG Golgi N linked glycosylation II sec Mnn1p Mnn2p Mnn5p complex
   4 GDP-alpha-D-mannose + YJL062W_GPI_G6_M8_GNG_G3 => 4 GDP + YJL062W_GPI_G6_M8_GNG_G4  (Golgi)

7374. YJL062W_GPI_G6_M8_GNG_G4 Mature
   YJL062W_GPI_G6_M8_GNG_G4 => YJL062W_GPI_G6_M8_GNG_G4_mature  (Golgi)

7375. YJL071W folding into m
   YJL071W_peptide => YJL071W_folding  (mitochondrion)

7376. YJL071W Misfolding
   YJL071W_folding => YJL071W_misfolding  (mitochondrion)

7377. YJL071W Misfolding
   YJL071W_misfolding => YJL071W_subunit  (mitochondrion)

7378. YJL091C_GPI_the luminal part of the protein is attached to a GPI anchor via a phosphoethanolaminethe luminal part of the protein is attached to a GPI anchor via a phosphoethanolamine_GPIR_complex
   6-O-2-O-((2-aminoethyl)phosphoryl)-alpha-D-mannosyl-(1-2)-{alpha-D-mannosyl-2-O-((2-aminoethyl)phosphoryl)-(1-2)-alpha-D-mannosyl-(1-6)-2-O-((2-aminoethyl)phosphoryl)-alpha-D-mannosyl-(1-4)-alpha-D-glucosaminyl}-O-acyl-1-phosphatidyl-1D-myo-inositol + YJL091C => H2O + YJL091C_GPI_G1  (endoplasmic reticulum)

7379. YJL091C_GPI_removal of the unsaturated acyl chain at the sn-2 position of diacylglycerol to form lyso-GPI_Per1p
   H2O + YJL091C_GPI_G2 => oleate + YJL091C_GPI_G3  (endoplasmic reticulum)

7380. YJL091C_GPI_C26 saturated acyl chain is transferred to the sn-2 position_Gup1p
   hexacosanoyl-CoA + YJL091C_GPI_G3 => H+ + CoA + YJL091C_GPI_G4  (endoplasmic reticulum)

7381. YJL091C GPI G6 ERAD sec Dsk2p Rad23p Uba1p complex
   YJL091C_GPI_G6_misf_G6 => YJL091C_misfolding  (cytoplasm)

7382. YJL091C_degradation_misfolding_c
   YJL091C_misfolding => YJL091C_subunit  (cytoplasm)

7383. r_YJL091C_subunit_degradation
   637 H2O + 637 ATP + YJL091C_subunit => 637 H+ + 637 phosphate + 13 L-glutamate + 9 L-methionine + 24 L-alanine + 9 L-glutamine + 637 ADP + 12 L-aspartate + 25 L-glycine + 16 L-arginine + 29 L-asparagine + 49 L-serine + 9 L-cysteine + 3 L-histidine + 39 L-isoleucine + 19 L-proline + 32 L-threonine + 10 L-tryptophan + 24 L-tyrosine + 75 L-leucine + 27 L-lysine + 37 L-phenylalanine + 30 L-valine  (cytoplasm)

7384. YJL091C_GPI_G6 Mature
   YJL091C_GPI_G6 => YJL091C_GPI_G6_mature  (Golgi)

7385. YJL097W ERAD misfold sec Kar2p complex
   5 H2O + 5 ATP + YJL097W => 5 H+ + 5 phosphate + 5 ADP + YJL097W_misf  (endoplasmic reticulum)

7386. YJL097W_ERAD2B
   YJL097W_misf => YJL097W_misf_G1  (endoplasmic reticulum)

7387. YJL097W_ER no real function3
   YJL097W_misf_G1 => YJL097W_misf_G2  (endoplasmic reticulum)

7388. YJL097W_ER no real function4
   YJL097W_misf_G2 => YJL097W_misf_G3  (endoplasmic reticulum)

7389. YJL097W_GPImisfoldII
   YJL097W_misf_G3 => YJL097W_misf_G4  (endoplasmic reticulum)

7390. YJL097W sec Cue1p Ubc6p Ubc7p Hrd1p Hrd3p Der1p complex
   YJL097W_misf_G4 => YJL097W_misf_G5  (endoplasmic reticulum)

7391. YJL097W_ERADM2_sec_Cue1p_Ubc6p_Ubc7p_Doa10p_complex
   YJL097W_misf_G4 => YJL097W_misf_G5  (endoplasmic reticulum)

7392. YJL097W_cycle_accumulation
   YJL097W_misf => YJL097W_misf2  (endoplasmic reticulum)

7393. YJL097W cycle accumulation sec acc kar2p complex
   50 H2O + 50 ATP + YJL097W_misf2 => 50 H+ + 50 phosphate + 50 ADP + YJL097W_misfolding_acc  (endoplasmic reticulum)

7394. YJL097W ERAD sec Dsk2p Rad23p Uba1p complex
   YJL097W_misf_G6 => YJL097W_misfolding  (cytoplasm)

7395. YJL097W_degradation_misfolding_c
   YJL097W_misfolding => YJL097W_subunit  (cytoplasm)

7396. r_YJL097W_subunit_degradation
   254 H2O + 254 ATP + YJL097W_subunit => 254 H+ + 254 phosphate + 4 L-glutamate + 6 L-methionine + 14 L-alanine + 8 L-glutamine + 254 ADP + 10 L-glycine + 8 L-arginine + 6 L-asparagine + 16 L-serine + 2 L-cysteine + L-histidine + 18 L-isoleucine + 8 L-proline + 7 L-threonine + 3 L-tryptophan + 14 L-tyrosine + 33 L-leucine + 10 L-lysine + 11 L-phenylalanine + 18 L-valine  (cytoplasm)

7397. YJL097W_COPII_TransM_ERGL1B_sec_Sec12p_Sar1p_Sec23p_Sec24p_Bet1p_Bos1p_complex Pre budding complex forming for soluble proteins
   H2O + GTP + YJL097W => H+ + phosphate + GDP + YJL097W_COP_coated  (endoplasmic reticulum)

7398. YJL097W Mature
   YJL097W => YJL097W_mature  (Golgi)

7399. YJL100W ERAD misfold sec Kar2p complex
   15 H2O + 15 ATP + YJL100W => 15 H+ + 15 phosphate + 15 ADP + YJL100W_misf  (endoplasmic reticulum)

7400. YJL100W_ERAD2B
   YJL100W_misf => YJL100W_misf_G1  (endoplasmic reticulum)

7401. YJL100W_ER no real function3
   YJL100W_misf_G1 => YJL100W_misf_G2  (endoplasmic reticulum)

7402. YJL100W_ER no real function4
   YJL100W_misf_G2 => YJL100W_misf_G3  (endoplasmic reticulum)

7403. YJL100W_GPImisfoldII
   YJL100W_misf_G3 => YJL100W_misf_G4  (endoplasmic reticulum)

7404. YJL100W_Survaliancecplx formation of misfoled protein_Yos9p_Hrd3p_Hrd1p_Usa1p_Der1p
   YJL100W_misf_G4 => YJL100W_misf_G5  (endoplasmic reticulum)

7405. YJL100W_cycle_accumulation
   YJL100W_misf => YJL100W_misf2  (endoplasmic reticulum)

7406. YJL100W cycle accumulation sec acc kar2p complex
   150 H2O + 150 ATP + YJL100W_misf2 => 150 H+ + 150 phosphate + 150 ADP + YJL100W_misfolding_acc  (endoplasmic reticulum)

7407. YJL100W ERAD sec Dsk2p Rad23p Uba1p complex
   YJL100W_misf_G6 => YJL100W_misfolding  (cytoplasm)

7408. YJL100W_degradation_misfolding_c
   YJL100W_misfolding => YJL100W_subunit  (cytoplasm)

7409. r_YJL100W_subunit_degradation
   789 H2O + 789 ATP + YJL100W_subunit => 789 H+ + 789 phosphate + 47 L-glutamate + 9 L-methionine + 27 L-alanine + 31 L-glutamine + 789 ADP + 28 L-aspartate + 25 L-glycine + 29 L-arginine + 34 L-asparagine + 57 L-serine + 9 L-cysteine + 20 L-histidine + 26 L-isoleucine + 44 L-proline + 30 L-threonine + 15 L-tryptophan + 25 L-tyrosine + 51 L-leucine + 38 L-lysine + 31 L-phenylalanine + 32 L-valine  (cytoplasm)

7410. YJL100W_s_COPII_normal_ERGL1A_sec_Sec12p_Sar1p_Sec23p_Sec24p_Erv29p_Bet1p_Bos1p_complex Pre budding complex forming for soluble proteins
   H2O + GTP + YJL100W => H+ + phosphate + GDP + YJL100W_COP_coated  (endoplasmic reticulum)

7411. YJL100W Mature
   YJL100W => YJL100W_mature  (Golgi)

7412. YJL129C_degradation_misfolding_c
   YJL129C_misfolding => YJL129C_subunit  (cytoplasm)

7413. r_YJL129C_subunit_degradation
   1578 H2O + 1578 ATP + YJL129C_subunit => 1578 H+ + 1578 phosphate + 62 L-glutamate + 27 L-methionine + 51 L-alanine + 41 L-glutamine + 1578 ADP + 92 L-aspartate + 70 L-glycine + 75 L-arginine + 83 L-asparagine + 122 L-serine + 9 L-cysteine + 38 L-histidine + 74 L-isoleucine + 49 L-proline + 75 L-threonine + 16 L-tryptophan + 43 L-tyrosine + 97 L-leucine + 84 L-lysine + 54 L-phenylalanine + 53 L-valine  (cytoplasm)

7414. YJL129C M8 GLNG Golgi N linked glycosylation I sec Och1p complex
   15 GDP-alpha-D-mannose + YJL129C_M8 => 15 GDP + YJL129C_M8_GNG_G1  (Golgi)

7415. YJL129C M8 GLNG Golgi N linked glycosylation II sec MPOLI complex
   135 GDP-alpha-D-mannose + YJL129C_M8_GNG_G1 => 135 GDP + YJL129C_M8_GNG_G2  (Golgi)

7416. YJL129C M8 GLNG Golgi N linked glycosylation III sec MPoLII complex
   450 GDP-alpha-D-mannose + YJL129C_M8_GNG_G2 => 450 GDP + YJL129C_M8_GNG_G3  (Golgi)

7417. YJL129C M8 GLNG Golgi N linked glycosylation II sec Mnn1p Mnn2p Mnn5p complex
   15 GDP-alpha-D-mannose + YJL129C_M8_GNG_G3 => 15 GDP + YJL129C_M8_GNG_G4  (Golgi)

7418. YJL129C_M8_GNG_G4 Mature
   YJL129C_M8_GNG_G4 => YJL129C_M8_GNG_G4_mature  (Golgi)

7419. YJL133W folding into m
   YJL133W_peptide => YJL133W_folding  (mitochondrion)

7420. YJL133W Misfolding
   YJL133W_folding => YJL133W_misfolding  (mitochondrion)

7421. YJL133W Misfolding
   YJL133W_misfolding => YJL133W_subunit  (mitochondrion)

7422. YJL134W ERAD misfold sec Kar2p complex
   10 H2O + 10 ATP + YJL134W => 10 H+ + 10 phosphate + 10 ADP + YJL134W_misf  (endoplasmic reticulum)

7423. YJL134W_ERAD2B
   YJL134W_misf => YJL134W_misf_G1  (endoplasmic reticulum)

7424. YJL134W_ER no real function3
   YJL134W_misf_G1 => YJL134W_misf_G2  (endoplasmic reticulum)

7425. YJL134W_ER no real function4
   YJL134W_misf_G2 => YJL134W_misf_G3  (endoplasmic reticulum)

7426. YJL134W_GPImisfoldII
   YJL134W_misf_G3 => YJL134W_misf_G4  (endoplasmic reticulum)

7427. YJL134W sec Cue1p Ubc6p Ubc7p Hrd1p Hrd3p Der1p complex
   YJL134W_misf_G4 => YJL134W_misf_G5  (endoplasmic reticulum)

7428. YJL134W_ERADM2_sec_Cue1p_Ubc6p_Ubc7p_Doa10p_complex
   YJL134W_misf_G4 => YJL134W_misf_G5  (endoplasmic reticulum)

7429. YJL134W_cycle_accumulation
   YJL134W_misf => YJL134W_misf2  (endoplasmic reticulum)

7430. YJL134W cycle accumulation sec acc kar2p complex
   100 H2O + 100 ATP + YJL134W_misf2 => 100 H+ + 100 phosphate + 100 ADP + YJL134W_misfolding_acc  (endoplasmic reticulum)

7431. YJL134W ERAD sec Dsk2p Rad23p Uba1p complex
   YJL134W_misf_G6 => YJL134W_misfolding  (cytoplasm)

7432. YJL134W_degradation_misfolding_c
   YJL134W_misfolding => YJL134W_subunit  (cytoplasm)

7433. r_YJL134W_subunit_degradation
   531 H2O + 531 ATP + YJL134W_subunit => 531 H+ + 531 phosphate + 15 L-glutamate + 14 L-methionine + 14 L-alanine + 6 L-glutamine + 531 ADP + 14 L-aspartate + 27 L-glycine + 23 L-arginine + 16 L-asparagine + 26 L-serine + 13 L-cysteine + 10 L-histidine + 23 L-isoleucine + 22 L-proline + 21 L-threonine + 10 L-tryptophan + 24 L-tyrosine + 50 L-leucine + 20 L-lysine + 29 L-phenylalanine + 33 L-valine  (cytoplasm)

7434. YJL134W_COPII_TransM_ERGL1B_sec_Sec12p_Sar1p_Sec23p_Sec24p_Bet1p_Bos1p_complex Pre budding complex forming for soluble proteins
   H2O + GTP + YJL134W => H+ + phosphate + GDP + YJL134W_COP_coated  (endoplasmic reticulum)

7435. YJL134W Mature
   YJL134W => YJL134W_mature  (Golgi)

7436. YJL137C_degradation_misfolding_c
   YJL137C_misfolding => YJL137C_subunit  (cytoplasm)

7437. r_YJL137C_subunit_degradation
   494 H2O + 494 ATP + YJL137C_subunit => 494 H+ + 494 phosphate + 26 L-glutamate + 7 L-methionine + 18 L-alanine + 22 L-glutamine + 494 ADP + 26 L-aspartate + 10 L-glycine + 15 L-arginine + 17 L-asparagine + 20 L-serine + 5 L-cysteine + 12 L-histidine + 25 L-isoleucine + 21 L-proline + 23 L-threonine + 6 L-tryptophan + 15 L-tyrosine + 49 L-leucine + 27 L-lysine + 23 L-phenylalanine + 14 L-valine  (cytoplasm)

7438. YJL137C OG M1 GLOG Golgi O linked manosylation I sec Kre2p ktr1p ktr3p complex
   9 GDP-alpha-D-mannose + YJL137C_OG_M1 => 9 GDP + YJL137C_OG_M1_GOG_G1  (Golgi)

7439. YJL137C OG M1 GLOG Golgi O linked manosylation II sec Mnn1p complex
   6 GDP-alpha-D-mannose + YJL137C_OG_M1_GOG_G1 => 6 GDP + YJL137C_OG_M1_GOG_G2  (Golgi)

7440. YJL137C_OG_M1_GOG_G2 Mature
   YJL137C_OG_M1_GOG_G2 => YJL137C_OG_M1_GOG_G2_mature  (Golgi)

7441. YJL139C_degradation_misfolding_c
   YJL139C_misfolding => YJL139C_subunit  (cytoplasm)

7442. r_YJL139C_subunit_degradation
   529 H2O + 529 ATP + YJL139C_subunit => 529 H+ + 529 phosphate + 32 L-glutamate + 8 L-methionine + 15 L-alanine + 10 L-glutamine + 529 ADP + 34 L-aspartate + 20 L-glycine + 28 L-arginine + 20 L-asparagine + 31 L-serine + 7 L-cysteine + 9 L-histidine + 18 L-isoleucine + 15 L-proline + 18 L-threonine + 8 L-tryptophan + 32 L-tyrosine + 34 L-leucine + 21 L-lysine + 29 L-phenylalanine + 19 L-valine  (cytoplasm)

7443. YJL139C M8 GLNG Golgi N linked glycosylation I sec Och1p complex
   5 GDP-alpha-D-mannose + YJL139C_M8 => 5 GDP + YJL139C_M8_GNG_G1  (Golgi)

7444. YJL139C M8 GLNG Golgi N linked glycosylation II sec MPOLI complex
   45 GDP-alpha-D-mannose + YJL139C_M8_GNG_G1 => 45 GDP + YJL139C_M8_GNG_G2  (Golgi)

7445. YJL139C M8 GLNG Golgi N linked glycosylation III sec MPoLII complex
   150 GDP-alpha-D-mannose + YJL139C_M8_GNG_G2 => 150 GDP + YJL139C_M8_GNG_G3  (Golgi)

7446. YJL139C M8 GLNG Golgi N linked glycosylation II sec Mnn1p Mnn2p Mnn5p complex
   5 GDP-alpha-D-mannose + YJL139C_M8_GNG_G3 => 5 GDP + YJL139C_M8_GNG_G4  (Golgi)

7447. YJL139C_M8_GNG_G4 Mature
   YJL139C_M8_GNG_G4 => YJL139C_M8_GNG_G4_mature  (Golgi)

7448. YJL166W folding into m
   YJL166W_peptide => YJL166W_folding  (mitochondrion)

7449. YJL166W Misfolding
   YJL166W_folding => YJL166W_misfolding  (mitochondrion)

7450. YJL166W Misfolding
   YJL166W_misfolding => YJL166W_subunit  (mitochondrion)

7451. YJL168C folding into n
   YJL168C_peptide => YJL168C_folding  (nucleus)

7452. YJL168C Misfolding
   YJL168C_folding => YJL168C_misfolding  (nucleus)

7453. YJL168C Misfolding
   YJL168C_misfolding => YJL168C_subunit  (nucleus)

7454. YJL180C folding into m
   YJL180C_peptide => YJL180C_folding  (mitochondrion)

7455. YJL180C Misfolding
   YJL180C_folding => YJL180C_misfolding  (mitochondrion)

7456. YJL180C Misfolding
   YJL180C_misfolding => YJL180C_subunit  (mitochondrion)

7457. YJL196C ERAD misfold sec Kar2p complex
   8 H2O + 8 ATP + YJL196C => 8 H+ + 8 phosphate + 8 ADP + YJL196C_misf  (endoplasmic reticulum)

7458. YJL196C_ERAD2B
   YJL196C_misf => YJL196C_misf_G1  (endoplasmic reticulum)

7459. YJL196C_ER no real function3
   YJL196C_misf_G1 => YJL196C_misf_G2  (endoplasmic reticulum)

7460. YJL196C_ER no real function4
   YJL196C_misf_G2 => YJL196C_misf_G3  (endoplasmic reticulum)

7461. YJL196C_GPImisfoldII
   YJL196C_misf_G3 => YJL196C_misf_G4  (endoplasmic reticulum)

7462. YJL196C sec Cue1p Ubc6p Ubc7p Hrd1p Hrd3p Der1p complex
   YJL196C_misf_G4 => YJL196C_misf_G5  (endoplasmic reticulum)

7463. YJL196C_ERADM2_sec_Cue1p_Ubc6p_Ubc7p_Doa10p_complex
   YJL196C_misf_G4 => YJL196C_misf_G5  (endoplasmic reticulum)

7464. YJL196C_cycle_accumulation
   YJL196C_misf => YJL196C_misf2  (endoplasmic reticulum)

7465. YJL196C cycle accumulation sec acc kar2p complex
   80 H2O + 80 ATP + YJL196C_misf2 => 80 H+ + 80 phosphate + 80 ADP + YJL196C_misfolding_acc  (endoplasmic reticulum)

7466. YJL196C ERAD sec Dsk2p Rad23p Uba1p complex
   YJL196C_misf_G6 => YJL196C_misfolding  (cytoplasm)

7467. YJL196C_degradation_misfolding_c
   YJL196C_misfolding => YJL196C_subunit  (cytoplasm)

7468. r_YJL196C_subunit_degradation
   403 H2O + 403 ATP + YJL196C_subunit => 403 H+ + 403 phosphate + 9 L-glutamate + 12 L-methionine + 22 L-alanine + 10 L-glutamine + 403 ADP + 7 L-aspartate + 13 L-glycine + 13 L-arginine + 12 L-asparagine + 16 L-serine + 7 L-cysteine + 7 L-histidine + 16 L-isoleucine + 11 L-proline + 18 L-threonine + 10 L-tryptophan + 22 L-tyrosine + 36 L-leucine + 18 L-lysine + 22 L-phenylalanine + 30 L-valine  (cytoplasm)

7469. YJL196C_COPII_TransM_ERGL1B_sec_Sec12p_Sar1p_Sec23p_Sec24p_Bet1p_Bos1p_complex Pre budding complex forming for soluble proteins
   H2O + GTP + YJL196C => H+ + phosphate + GDP + YJL196C_COP_coated  (endoplasmic reticulum)

7470. YJL196C Mature
   YJL196C => YJL196C_mature  (Golgi)

7471. YJL196C_mature_GLER3_final demand
   YJL196C_mature => YJL196C_folding  (endoplasmic reticulum)

7472. YJL198W ERAD misfold sec Kar2p complex
   22 H2O + 22 ATP + YJL198W => 22 H+ + 22 phosphate + 22 ADP + YJL198W_misf  (endoplasmic reticulum)

7473. YJL198W_ERAD2B
   YJL198W_misf => YJL198W_misf_G1  (endoplasmic reticulum)

7474. YJL198W_ER no real function3
   YJL198W_misf_G1 => YJL198W_misf_G2  (endoplasmic reticulum)

7475. YJL198W_ER no real function4
   YJL198W_misf_G2 => YJL198W_misf_G3  (endoplasmic reticulum)

7476. YJL198W_GPImisfoldII
   YJL198W_misf_G3 => YJL198W_misf_G4  (endoplasmic reticulum)

7477. YJL198W_Survaliancecplx formation of misfoled protein_Yos9p_Hrd3p_Hrd1p_Usa1p_Der1p
   YJL198W_misf_G4 => YJL198W_misf_G5  (endoplasmic reticulum)

7478. YJL198W_cycle_accumulation
   YJL198W_misf => YJL198W_misf2  (endoplasmic reticulum)

7479. YJL198W cycle accumulation sec acc kar2p complex
   220 H2O + 220 ATP + YJL198W_misf2 => 220 H+ + 220 phosphate + 220 ADP + YJL198W_misfolding_acc  (endoplasmic reticulum)

7480. YJL198W ERAD sec Dsk2p Rad23p Uba1p complex
   YJL198W_misf_G6 => YJL198W_misfolding  (cytoplasm)

7481. YJL198W_degradation_misfolding_c
   YJL198W_misfolding => YJL198W_subunit  (cytoplasm)

7482. r_YJL198W_subunit_degradation
   1145 H2O + 1145 ATP + YJL198W_subunit => 1145 H+ + 1145 phosphate + 41 L-glutamate + 23 L-methionine + 75 L-alanine + 26 L-glutamine + 1145 ADP + 47 L-aspartate + 47 L-glycine + 20 L-arginine + 38 L-asparagine + 73 L-serine + 10 L-cysteine + 12 L-histidine + 69 L-isoleucine + 31 L-proline + 52 L-threonine + 12 L-tryptophan + 28 L-tyrosine + 106 L-leucine + 66 L-lysine + 50 L-phenylalanine + 56 L-valine  (cytoplasm)

7483. YJL198W_COPII_TransM_ERGL1B_sec_Sec12p_Sar1p_Sec23p_Sec24p_Bet1p_Bos1p_complex Pre budding complex forming for soluble proteins
   H2O + GTP + YJL198W => H+ + phosphate + GDP + YJL198W_COP_coated  (endoplasmic reticulum)

7484. YJL198W Mature
   YJL198W => YJL198W_mature  (Golgi)

7485. YJL200C folding into m
   YJL200C_peptide => YJL200C_folding  (mitochondrion)

7486. YJL200C Misfolding
   YJL200C_folding => YJL200C_misfolding  (mitochondrion)

7487. YJL200C Misfolding
   YJL200C_misfolding => YJL200C_subunit  (mitochondrion)

7488. YJL212C_degradation_misfolding_c
   YJL212C_misfolding => YJL212C_subunit  (cytoplasm)

7489. r_YJL212C_subunit_degradation
   1038 H2O + 1038 ATP + YJL212C_subunit => 1038 H+ + 1038 phosphate + 25 L-glutamate + 23 L-methionine + 47 L-alanine + 22 L-glutamine + 1038 ADP + 29 L-aspartate + 47 L-glycine + 26 L-arginine + 46 L-asparagine + 52 L-serine + 12 L-cysteine + 12 L-histidine + 59 L-isoleucine + 43 L-proline + 49 L-threonine + 26 L-tryptophan + 45 L-tyrosine + 71 L-leucine + 42 L-lysine + 60 L-phenylalanine + 64 L-valine  (cytoplasm)

7490. YJL212C M8 GLNG Golgi N linked glycosylation I sec Och1p complex
   2 GDP-alpha-D-mannose + YJL212C_M8 => 2 GDP + YJL212C_M8_GNG_G1  (Golgi)

7491. YJL212C M8 GLNG Golgi N linked glycosylation II sec MPOLI complex
   18 GDP-alpha-D-mannose + YJL212C_M8_GNG_G1 => 18 GDP + YJL212C_M8_GNG_G2  (Golgi)

7492. YJL212C M8 GLNG Golgi N linked glycosylation III sec MPoLII complex
   60 GDP-alpha-D-mannose + YJL212C_M8_GNG_G2 => 60 GDP + YJL212C_M8_GNG_G3  (Golgi)

7493. YJL212C M8 GLNG Golgi N linked glycosylation II sec Mnn1p Mnn2p Mnn5p complex
   2 GDP-alpha-D-mannose + YJL212C_M8_GNG_G3 => 2 GDP + YJL212C_M8_GNG_G4  (Golgi)

7494. YJL212C_M8_GNG_G4 Mature
   YJL212C_M8_GNG_G4 => YJL212C_M8_GNG_G4_mature  (Golgi)

7495. YJL214W_degradation_misfolding_c
   YJL214W_misfolding => YJL214W_subunit  (cytoplasm)

7496. r_YJL214W_subunit_degradation
   739 H2O + 739 ATP + YJL214W_subunit => 739 H+ + 739 phosphate + 32 L-glutamate + 22 L-methionine + 37 L-alanine + 11 L-glutamine + 739 ADP + 20 L-aspartate + 46 L-glycine + 20 L-arginine + 21 L-asparagine + 47 L-serine + 18 L-cysteine + 4 L-histidine + 40 L-isoleucine + 21 L-proline + 36 L-threonine + 11 L-tryptophan + 27 L-tyrosine + 42 L-leucine + 25 L-lysine + 43 L-phenylalanine + 47 L-valine  (cytoplasm)

7497. YJL214W M8 GLNG Golgi N linked glycosylation I sec Och1p complex
   3 GDP-alpha-D-mannose + YJL214W_M8 => 3 GDP + YJL214W_M8_GNG_G1  (Golgi)

7498. YJL214W M8 GLNG Golgi N linked glycosylation II sec MPOLI complex
   27 GDP-alpha-D-mannose + YJL214W_M8_GNG_G1 => 27 GDP + YJL214W_M8_GNG_G2  (Golgi)

7499. YJL214W M8 GLNG Golgi N linked glycosylation III sec MPoLII complex
   90 GDP-alpha-D-mannose + YJL214W_M8_GNG_G2 => 90 GDP + YJL214W_M8_GNG_G3  (Golgi)

7500. YJL214W M8 GLNG Golgi N linked glycosylation II sec Mnn1p Mnn2p Mnn5p complex
   3 GDP-alpha-D-mannose + YJL214W_M8_GNG_G3 => 3 GDP + YJL214W_M8_GNG_G4  (Golgi)

7501. YJL214W_M8_GNG_G4 Mature
   YJL214W_M8_GNG_G4 => YJL214W_M8_GNG_G4_mature  (Golgi)

7502. YJL219W_degradation_misfolding_c
   YJL219W_misfolding => YJL219W_subunit  (cytoplasm)

7503. r_YJL219W_subunit_degradation
   737 H2O + 737 ATP + YJL219W_subunit => 737 H+ + 737 phosphate + 19 L-glutamate + 18 L-methionine + 38 L-alanine + 16 L-glutamine + 737 ADP + 21 L-aspartate + 51 L-glycine + 20 L-arginine + 24 L-asparagine + 47 L-serine + 11 L-cysteine + 4 L-histidine + 46 L-isoleucine + 18 L-proline + 42 L-threonine + 13 L-tryptophan + 25 L-tyrosine + 45 L-leucine + 25 L-lysine + 42 L-phenylalanine + 43 L-valine  (cytoplasm)

7504. YJL219W M8 GLNG Golgi N linked glycosylation I sec Och1p complex
   2 GDP-alpha-D-mannose + YJL219W_M8 => 2 GDP + YJL219W_M8_GNG_G1  (Golgi)

7505. YJL219W M8 GLNG Golgi N linked glycosylation II sec MPOLI complex
   18 GDP-alpha-D-mannose + YJL219W_M8_GNG_G1 => 18 GDP + YJL219W_M8_GNG_G2  (Golgi)

7506. YJL219W M8 GLNG Golgi N linked glycosylation III sec MPoLII complex
   60 GDP-alpha-D-mannose + YJL219W_M8_GNG_G2 => 60 GDP + YJL219W_M8_GNG_G3  (Golgi)

7507. YJL219W M8 GLNG Golgi N linked glycosylation II sec Mnn1p Mnn2p Mnn5p complex
   2 GDP-alpha-D-mannose + YJL219W_M8_GNG_G3 => 2 GDP + YJL219W_M8_GNG_G4  (Golgi)

7508. YJL219W_M8_GNG_G4 Mature
   YJL219W_M8_GNG_G4 => YJL219W_M8_GNG_G4_mature  (Golgi)

7509. YJR001W ERAD misfold sec Kar2p complex
   15 H2O + 15 ATP + YJR001W => 15 H+ + 15 phosphate + 15 ADP + YJR001W_misf  (endoplasmic reticulum)

7510. YJR001W_ERAD2B
   YJR001W_misf => YJR001W_misf_G1  (endoplasmic reticulum)

7511. YJR001W_ER no real function3
   YJR001W_misf_G1 => YJR001W_misf_G2  (endoplasmic reticulum)

7512. YJR001W_ER no real function4
   YJR001W_misf_G2 => YJR001W_misf_G3  (endoplasmic reticulum)

7513. YJR001W_GPImisfoldII
   YJR001W_misf_G3 => YJR001W_misf_G4  (endoplasmic reticulum)

7514. YJR001W_Survaliancecplx formation of misfoled protein_Yos9p_Hrd3p_Hrd1p_Usa1p_Der1p
   YJR001W_misf_G4 => YJR001W_misf_G5  (endoplasmic reticulum)

7515. YJR001W_cycle_accumulation
   YJR001W_misf => YJR001W_misf2  (endoplasmic reticulum)

7516. YJR001W cycle accumulation sec acc kar2p complex
   150 H2O + 150 ATP + YJR001W_misf2 => 150 H+ + 150 phosphate + 150 ADP + YJR001W_misfolding_acc  (endoplasmic reticulum)

7517. YJR001W ERAD sec Dsk2p Rad23p Uba1p complex
   YJR001W_misf_G6 => YJR001W_misfolding  (cytoplasm)

7518. YJR001W_degradation_misfolding_c
   YJR001W_misfolding => YJR001W_subunit  (cytoplasm)

7519. r_YJR001W_subunit_degradation
   782 H2O + 782 ATP + YJR001W_subunit => 782 H+ + 782 phosphate + 16 L-glutamate + 14 L-methionine + 43 L-alanine + 10 L-glutamine + 782 ADP + 31 L-aspartate + 44 L-glycine + 28 L-arginine + 29 L-asparagine + 54 L-serine + 14 L-cysteine + 8 L-histidine + 51 L-isoleucine + 29 L-proline + 43 L-threonine + 5 L-tryptophan + 12 L-tyrosine + 72 L-leucine + 24 L-lysine + 34 L-phenylalanine + 42 L-valine  (cytoplasm)

7520. YJR001W_COPII_TransM_ERGL1B_sec_Sec12p_Sar1p_Sec23p_Sec24p_Bet1p_Bos1p_complex Pre budding complex forming for soluble proteins
   H2O + GTP + YJR001W => H+ + phosphate + GDP + YJR001W_COP_coated  (endoplasmic reticulum)

7521. YJR001W Mature
   YJR001W => YJR001W_mature  (Golgi)

7522. YJR013W_GPI_the luminal part of the protein is attached to a GPI anchor via a phosphoethanolaminethe luminal part of the protein is attached to a GPI anchor via a phosphoethanolamine_GPIR_complex
   6-O-2-O-((2-aminoethyl)phosphoryl)-alpha-D-mannosyl-(1-2)-{alpha-D-mannosyl-2-O-((2-aminoethyl)phosphoryl)-(1-2)-alpha-D-mannosyl-(1-6)-2-O-((2-aminoethyl)phosphoryl)-alpha-D-mannosyl-(1-4)-alpha-D-glucosaminyl}-O-acyl-1-phosphatidyl-1D-myo-inositol + YJR013W => H2O + YJR013W_GPI_G1  (endoplasmic reticulum)

7523. YJR013W_GPI_removal of the unsaturated acyl chain at the sn-2 position of diacylglycerol to form lyso-GPI_Per1p
   H2O + YJR013W_GPI_G2 => oleate + YJR013W_GPI_G3  (endoplasmic reticulum)

7524. YJR013W_GPI_C26 saturated acyl chain is transferred to the sn-2 position_Gup1p
   hexacosanoyl-CoA + YJR013W_GPI_G3 => H+ + CoA + YJR013W_GPI_G4  (endoplasmic reticulum)

7525. YJR013W GPI G6 ERAD sec Dsk2p Rad23p Uba1p complex
   YJR013W_GPI_G6_misf_G6 => YJR013W_misfolding  (cytoplasm)

7526. YJR013W_degradation_misfolding_c
   YJR013W_misfolding => YJR013W_subunit  (cytoplasm)

7527. r_YJR013W_subunit_degradation
   496 H2O + 496 ATP + YJR013W_subunit => 496 H+ + 496 phosphate + 9 L-glutamate + 7 L-methionine + 16 L-alanine + 13 L-glutamine + 496 ADP + 11 L-aspartate + 23 L-glycine + 14 L-arginine + 21 L-asparagine + 19 L-serine + 6 L-cysteine + 8 L-histidine + 30 L-isoleucine + 13 L-proline + 26 L-threonine + 12 L-tryptophan + 30 L-tyrosine + 54 L-leucine + 18 L-lysine + 29 L-phenylalanine + 24 L-valine  (cytoplasm)